A KEGG organism pathway
Organism: Candidatus Endomicrobiellum trichonymphae Rs-D17 (Prokaryotes > Bacteria > Elusimicrobiota > Endomicrobiellum)
Genes are placed on KEGG's reference pathway by orthology. The organism may not use every step.
Only part of this genome's gene assignments is listed here.

## Reaction sequence 1
1. UMP <=> UDP. ATP + UMP <=> ADP + UDP (R00158, EC 2.7.4.22). Catalysed by uridylate kinase: pyrH (RSTT_454).
2. UDP <=> UTP. ATP + UDP <=> ADP + UTP (R00156, EC 2.7.4.6). Catalysed by nucleoside-diphosphate kinase: ndk (RSTT_306).
3. UTP => CTP. ATP + UTP + Ammonia <=> ADP + Orthophosphate + CTP (R00571, EC 6.3.4.2). Catalysed by CTP synthase: pyrG (RSTT_232). Alternatively: ATP + UTP + L-Glutamine + H2O <=> ADP + Orthophosphate + CTP + L-Glutamate (R00573, EC 6.3.4.2). Catalysed by CTP synthase: pyrG.
4. CTP <=> CDP. ATP + CDP <=> ADP + CTP (R00570, EC 2.7.4.6). Catalysed by nucleoside-diphosphate kinase: ndk.

## Reaction sequence 2
1. L-Glutamine => Carbamoyl phosphate. 2 ATP + L-Glutamine + HCO3- + H2O <=> 2 ADP + Orthophosphate + L-Glutamate + Carbamoyl phosphate (R00575, EC 6.3.5.5). Catalysed by carbamoyl-phosphate synthase large subunit: carB (RSTT_143); carbamoyl-phosphate synthase small subunit: carA (RSTT_141).
2. Carbamoyl phosphate => N-Carbamoyl-L-aspartate. Carbamoyl phosphate + L-Aspartate <=> Orthophosphate + N-Carbamoyl-L-aspartate (R01397, EC 2.1.3.2). Catalysed by aspartate carbamoyltransferase catalytic subunit: pyrB (RSTT_706).
3. N-Carbamoyl-L-aspartate <=> (S)-Dihydroorotate. (S)-Dihydroorotate + H2O <=> N-Carbamoyl-L-aspartate (R01993, EC 3.5.2.3). Catalysed by dihydroorotase: pyrC (RSTT_705).
4. (S)-Dihydroorotate <=> Orotate. (S)-Dihydroorotate + NAD+ <=> Orotate + H+ + NADH (R01869, EC 1.3.1.14). Catalysed by dihydroorotate dehydrogenase electron transfer subunit: pyrK (RSTT_704); dihydroorotate dehydrogenase (NAD+) catalytic subunit: pyrD (RSTT_703).
5. Orotate + 5-Phospho-alpha-D-ribose 1-diphosphate <=> Orotidine 5'-phosphate. Orotidine 5'-phosphate + Diphosphate <=> Orotate + 5-Phospho-alpha-D-ribose 1-diphosphate (R01870, EC 2.4.2.10). Catalysed by orotate phosphoribosyltransferase: pyrE (RSTT_701).
6. Orotidine 5'-phosphate => UMP. Orotidine 5'-phosphate <=> UMP + CO2 (R00965, EC 4.1.1.23). Catalysed by orotidine-5'-phosphate decarboxylase: pyrF (RSTT_702).

## Reaction sequence 3 (genes listed for only part of it)
1. UDP => dUDP. dUDP + Thioredoxin disulfide + H2O <=> Thioredoxin + UDP (R02018, EC 1.17.4.1). Catalysed by ribonucleoside-diphosphate reductase alpha chain: nrdA (RSTT_470).
2. dUDP <=> dUTP. ATP + dUDP <=> ADP + dUTP (R02331, EC 2.7.4.6). Catalysed by nucleoside-diphosphate kinase: ndk.
3. dUTP => dUMP. Reaction R02100.
4. dUMP => dTMP. 5,10-Methylenetetrahydrofolate + dUMP + NADPH + H+ <=> Tetrahydrofolate + dTMP + NADP+ (R06613, EC 2.1.1.148). Catalysed by thymidylate synthase (FAD): thyX (RSTT_493).
5. dTMP => dTDP. ATP + dTMP <=> ADP + dTDP (R02094, EC 2.7.4.9). Catalysed by dTMP kinase: tmk (RSTT_320).
6. dTDP <=> dTTP. ATP + dTDP <=> ADP + dTTP (R02093, EC 2.7.4.6). Catalysed by nucleoside-diphosphate kinase: ndk.

## Reaction sequence 4
1. ADP => dADP. dADP + Thioredoxin disulfide + H2O <=> Thioredoxin + ADP (R02017, EC 1.17.4.1). Catalysed by ribonucleoside-diphosphate reductase alpha chain: nrdA.
2. dADP => dATP. ATP + dADP <=> ADP + dATP (R01137, EC 2.7.4.6). Catalysed by nucleoside-diphosphate kinase: ndk.
3. New starting compound: GDP => dGDP. dGDP + Thioredoxin disulfide + H2O <=> GDP + Thioredoxin (R02019, EC 1.17.4.1). Catalysed by ribonucleoside-diphosphate reductase alpha chain: nrdA.
4. dGDP => dGTP. ATP + dGDP <=> ADP + dGTP (R01857, EC 2.7.4.6). Catalysed by nucleoside-diphosphate kinase: ndk.
5. New starting compound: CDP => dCDP. dCDP + Thioredoxin disulfide + H2O <=> Thioredoxin + CDP (R02024, EC 1.17.4.1). Catalysed by ribonucleoside-diphosphate reductase alpha chain: nrdA.
6. dCDP <=> dCTP. ATP + dCDP <=> ADP + dCTP (R02326, EC 2.7.4.6). Catalysed by nucleoside-diphosphate kinase: ndk.
7. New starting compound: UDP => dUDP. Reaction R02018 (nrdA), as in step 1 of reaction sequence 3.
8. dUDP <=> dUTP. Reaction R02331 (ndk), as in step 2 of reaction sequence 3.

## Further reactions
- Uracil => UMP. UMP + Diphosphate <=> Uracil + 5-Phospho-alpha-D-ribose 1-diphosphate (R00966, EC 2.4.2.9). Catalysed by pyrimidine operon attenuation protein / uracil phosphoribosyltransferase: pyrR (RSTT_707).
- UMP => Uridine. UMP + H2O <=> Uridine + Orthophosphate (R00963, EC 3.1.3.5). Catalysed by 5'/3'-nucleotidase: surE (RSTT_474).
- dUMP => dUDP. ATP + dUMP <=> ADP + dUDP (R02098, EC 2.7.4.9). Catalysed by dTMP kinase: tmk.
- dUMP => Deoxyuridine. dUMP + H2O <=> Deoxyuridine + Orthophosphate (R02102, EC 3.1.3.5). Catalysed by 5'/3'-nucleotidase: surE.
- dTMP => Thymidine. dTMP + H2O <=> Thymidine + Orthophosphate (R01569, EC 3.1.3.5). Catalysed by 5'/3'-nucleotidase: surE.
- dTTP => dTMP. dTTP + H2O <=> dTMP + Diphosphate (R11323, EC 3.6.1.-). Catalysed by nucleoside triphosphate pyrophosphatase: RSTT_118.
- UTP => UMP. UTP + H2O <=> UMP + Diphosphate (R00662, EC 3.6.1.-). Catalysed by nucleoside triphosphate pyrophosphatase: RSTT_118.
- UTP => dUTP. UTP + Formate <=> dUTP + CO2 + H2O (R11635, EC 1.1.98.6). Catalysed by ribonucleoside-triphosphate reductase (formate): nrdD (RSTT_544).
- CTP => CMP. CTP + H2O <=> CMP + Diphosphate (R00515, EC 3.6.1.-). Catalysed by nucleoside triphosphate pyrophosphatase: RSTT_118.
- CMP => Cytidine. CMP + H2O <=> Cytidine + Orthophosphate (R00511, EC 3.1.3.5). Catalysed by 5'/3'-nucleotidase: surE.
- dCMP => dUMP. dCMP + H2O <=> dUMP + Ammonia (R01663, EC 3.5.4.12). Catalysed by dCMP deaminase: comEB (RSTT_222).
- dCMP => Deoxycytidine. dCMP + H2O <=> Deoxycytidine + Orthophosphate (R01664, EC 3.1.3.5). Catalysed by 5'/3'-nucleotidase: surE.
- 2'-Deoxy-5-hydroxymethylcytidine-5'-diphosphate => 2'-Deoxy-5-hydroxymethylcytidine-5'-triphosphate. 2'-Deoxy-5-hydroxymethylcytidine-5'-diphosphate + ATP <=> 2'-Deoxy-5-hydroxymethylcytidine-5'-triphosphate + ADP (R00139, EC 2.7.4.6). Catalysed by nucleoside-diphosphate kinase: ndk.
- dCTP => dUTP. dCTP + H2O <=> dUTP + Ammonia (R02325, EC 3.5.4.13). Catalysed by dCTP deaminase: dcd (RSTT_469).
- CTP => dCTP. CTP + Formate <=> dCTP + CO2 + H2O (R11636, EC 1.1.98.6). Catalysed by ribonucleoside-triphosphate reductase (formate): nrdD.
- 3'-UMP => Uridine. 3'-UMP + H2O <=> Uridine + Orthophosphate (R01877, EC 3.1.3.6). Catalysed by 5'/3'-nucleotidase: surE.
- 3'-CMP => Cytidine. 3'-CMP + H2O <=> Cytidine + Orthophosphate (R02370, EC 3.1.3.6). Catalysed by 5'/3'-nucleotidase: surE.

The pathway described above: Pyrimidine metabolism - Candidatus Endomicrobiellum trichonymphae Rs-D17
KEGG pathway eti00240
Class: Metabolism > Nucleotide metabolism

## Modules complete in this genome
- Pyrimidine ribonucleotide biosynthesis, UMP => UDP/UTP,CDP/CTP (M00052)
